Valine, leucine, and isoleucine metabolism in an organism or community that the file does not name
Subsystem of SRR9219888.asm1 (Gibbons-Lab/2021_microbiome_course_data), a genome-scale metabolic model of an organism or community that the file does not name. It holds 23 reactions and 32 genes.
The model file names no subsystems; reactions are grouped by the subsystem or pathway that their identifiers have in BiGG, VMH, KEGG or MetaCyc, so a group may be only a fragment of its pathway.

reaction | equation | compartment | EC | gene rule | PMID
3-hydroxyisobutyryl-CoA hydrolase | (S)-3-Hydroxyisobutyryl-CoA + H2O => 3-Hydroxy-2-methylpropanoate + CoA + H+ | cytosol | 3.1.2.4 | k141_24_6 | -
3-hydroxyisobutyrate dehydrogenase | 3-Hydroxy-2-methylpropanoate + NAD+ => H+ + (S)-Methylmalonate semialdehyde + NADH | cytosol | 1.1.1.35 | k141_121_27 | -
Dihydroxy-acid dehydratase (2,3-dihydroxy-3-methylbutanoate) | (R)-2,3-Dihydroxy-3-methylbutanoate => 3-Methyl-2-oxobutanoate + H2O | cytosol | 4.2.1.9 | k141_100_7 or k141_214_25 | -
2-isopropylmalate synthase | 3-Methyl-2-oxobutanoate + Acetyl-CoA + H2O => 3-Carboxy-3-hydroxy-4-methylpentanoate + CoA + H+ | cytosol | 2.3.3.13 | k141_317_36 | -
2-isopropylmalate hydratase | 2-Isopropylmaleate + H2O <=> 3-Carboxy-3-hydroxy-4-methylpentanoate | cytosol | 4.2.1.33 | k141_317_38 or k141_317_39 or (k141_317_38 and k141_317_39) | -
Valine transaminase | 2-Oxoglutarate + L-Valine <=> 3-Methyl-2-oxobutanoate + L-Glutamate | cytosol | 2.6.1.42, 2.6.1.6 | k141_100_6 or k141_265_48 | -
Valine-pyruvate aminotransferase | 3-Methyl-2-oxobutanoate + L-Alanine <=> Pyruvate + L-Valine | cytosol | 2.6.1.66 | k141_261_33 | -
2-aceto-2-hydroxybutanoate synthase | 2-Oxobutanoate + H+ + Pyruvate => (S)-2-Aceto-2-hydroxybutanoate + CO2 | cytosol | 2.2.1.6 | k141_100_4 or k141_164_3 or k141_317_33 or k141_317_34 or (k141_100_4 and k141_100_5) or (k141_100_4 and k141_317_33) or (k141_164_3 and k141_317_33) or (k141_168_28 and k141_168_29) or (k141_225_5 and k141_317_33) or (k141_317_33 and k141_317_34) | -
Ketol-acid reductoisomerase (2-Acetolactate) | (S)-2-Aceto-2-hydroxybutanoate + H+ + NADPH <=> (R)-2,3-Dihydroxy-3-methylpentanoate + NADP+ | cytosol | 1.1.1.86 | k141_100_10 | -
Dihydroxy-acid dehydratase (2,3-dihydroxy-3-methylpentanoate) | (R)-2,3-Dihydroxy-3-methylpentanoate => (S)-3-Methyl-2-oxopentanoate + H2O | cytosol | 4.2.1.9 | k141_100_7 or k141_214_25 | -
Isoleucine transaminase | 2-Oxoglutarate + L-Isoleucine <=> (S)-3-Methyl-2-oxopentanoate + L-Glutamate | cytosol | 2.6.1.42 | k141_100_6 or k141_265_48 | -
Leucine transaminase | 2-Oxoglutarate + L-Leucine <=> 4-Methyl-2-oxopentanoate + L-Glutamate | cytosol | 2.6.1.42, 2.6.1.6, 2.6.1.67 | k141_100_6 or k141_265_48 | -
Leucine transaminase (irreversible) | 4-Methyl-2-oxopentanoate + L-Glutamate => 2-Oxoglutarate + L-Leucine | cytosol | 2.6.1.42, 2.6.1.6, 2.6.1.67 | k141_100_6 or k141_72_19 | -
Acetolactate synthase | H+ + 2 Pyruvate => (S)-2-Acetolactate + CO2 | cytosol | 2.2.1.6 | k141_100_4 or k141_100_8 or k141_164_3 or k141_317_33 or k141_317_34 or (k141_100_4 and k141_100_5) or (k141_100_4 and k141_317_33) or (k141_168_28 and k141_168_29) or (k141_225_5 and k141_317_33) or (k141_317_33 and k141_317_34) | -
Ketol-acid reductoisomerase (2,3-dihydroxy-3-methylbutanoate) | (R)-2,3-Dihydroxy-3-methylbutanoate + NADP+ <=> (S)-2-Acetolactate + H+ + NADPH | cytosol | 1.1.1.383, 1.1.1.86 | k141_100_10 | -
IBHH | 2 methylbutyraldehyde + NADH <=> H+ + Isobutanol + NAD+ | cytosol | - | k141_155_14 or k141_261_11 | -
3-isopropylmalate dehydrogenase | 3-Carboxy-2-hydroxy-4-methylpentanoate + NAD+ => 3-Carboxy-4-methyl-2-oxopentanoate + H+ + NADH | cytosol | 1.1.1.85 | k141_265_5 or k141_317_37 or k141_59_107 | -
2-Oxo-4-methyl-3-carboxypentanoate decarboxylation | 3-Carboxy-4-methyl-2-oxopentanoate + H+ => 4-Methyl-2-oxopentanoate + CO2 | cytosol | 1.1.1.85 | k141_265_5 or k141_317_37 (can also be spontaneous) | -
3-isopropylmalate dehydratase | 3-Carboxy-2-hydroxy-4-methylpentanoate <=> 2-Isopropylmaleate + H2O | cytosol | 4.2.1.33 | k141_317_38 or k141_317_39 or (k141_317_38 and k141_317_39) | -
Isovaleryl CoA synthetase | 3-Methylbutanoic acid + ATP + CoA => AMP + Isovaleryl-CoA + Diphosphate | cytosol | - | k141_59_6 | -
Methylmalonate semialdehyde dehydrogenase | 2-Methyl-3-oxopropanoate + CoA + NAD+ => CO2 + NADH + Propanoyl-CoA | cytosol | 1.2.1.27 | k141_133_12 or k141_285_43 | -
L-threonine deaminase | L-Threonine => 2-Oxobutanoate + Ammonium | cytosol | 4.3.1.19 | k141_100_8 or k141_121_22 or k141_297_79 or k141_317_33 or k141_317_34 or k141_59_122 | -
Isoleucine biosynthesi step i | 2-Oxobutanoate + Hydroxy ethyl Thiamin diphosphate => (S)-2-Aceto-2-hydroxybutanoate + Thiamine diphosphate | cytosol | - | (k141_100_4 and k141_100_5) or (k141_168_28 and k141_168_29) or (k141_317_33 and k141_317_34) | -